AGORA 1.03 Bifidobacterium longum longum ATCC 55813: Folate metabolism
Organism: Bifidobacterium longum longum ATCC 55813
21 reactions and 10 genes.

- chorismate + L-glutamine -> 4-amino-4-deoxychorismate + L-glutamate(1-) in the cytosol. 4-amino-4-deoxychorismate synthase (EC 2.6.1.85), encoded by 548480.3.peg.1515.
- ATP + Dihydropteroate + L-glutamate(1-) -> ADP + 7,8-Dihydrofolate + H+ + phosphate in the cytosol. dihydrofolate synthase (EC 6.3.2.12, 6.3.2.17), encoded by 548480.3.peg.1377.
- 7,8-Dihydrofolate + NADP+ <-> Folate + NADPH in the cytosol. dihydrofolate reductase, encoded by 548480.3.peg.673.
- 7,8-Dihydrofolate + H+ + NADPH <-> NADP+ + 5,6,7,8-Tetrahydrofolate in the cytosol. Dihydrofolate Reductase (EC 1.5.1.3), encoded by 548480.3.peg.673.
- ATP + L-glutamate(1-) + 5,6,7,8-Tetrahydrofolate -> ADP + H+ + phosphate + Tetrahydrofolyl-[Glu](2) in the cytosol. TetrahydrofolateL-glutamate gamma-ligase (ADP-forming) (EC 6.3.2.17), encoded by 548480.3.peg.1377.
- ATP + Formate + 5,6,7,8-Tetrahydrofolate -> 10-Formyltetrahydrofolate + ADP + phosphate in the cytosol. Formate-Tetrahydrofolate Ligase, encoded by 548480.3.peg.1694.
- 10-Formyltetrahydrofolate + ATP + 4 L-glutamate(1-) -> 10-formyltetrahydrofolate-[Glu](5) + ADP + 3 H2O + H+ + phosphate in the cytosol. Folylpolyglutamate Synthetase (10Fthf), encoded by 548480.3.peg.1377.
- H2O + 5,10-Methenyltetrahydrofolate <-> 10-Formyltetrahydrofolate + H+ in the cytosol. Methenyltetrahydrofolate Cyclohydrolase (EC 1.5.1.15, 3.5.4.9), encoded by 548480.3.peg.1694 or 548480.3.peg.67.
- 7,8-dihydroneopterin 3-triphosphate(4-) + 3 H2O -> Dihydroneopterin + 2 H+ + 3 phosphate in the cytosol. alkaline phosphatase (Dihydroneopterin) (EC 3.1.3.1), no gene assigned.
- Dihydroneopterin -> 2-Amino-4-hydroxy-6-hydroxymethyl-7,8-dihydropteridine + glycolaldehyde in the cytosol. dihydroneopterin aldolase, encoded by 548480.3.peg.693.
- 2-Amino-4-hydroxy-6-hydroxymethyl-7,8-dihydropteridine + 4-Aminobenzoate -> Dihydropteroate + H2O in the cytosol. dihydropteroate synthase, encoded by 548480.3.peg.692.
- 2-Amino-4-hydroxy-6-hydroxymethyl-7,8-dihydropteridine + ATP -> 2-Amino-4-hydroxy-6-hydroxymethyl-7,8-dihydropteridine diphosphate + AMP + H+ in the cytosol. 2-amino-4-hydroxy-6-hydroxymethyldihydropteridine diphosphokinase, encoded by 548480.3.peg.693.
- 2-Amino-4-hydroxy-6-hydroxymethyl-7,8-dihydropteridine diphosphate + 4-Aminobenzoate -> Dihydropteroate + Diphosphate in the cytosol. dihydropteroate synthase (EC 2.5.1.15), encoded by 548480.3.peg.692.
- 5-formyltetrahydrofolate(2-) + ATP -> ADP + 5,10-Methenyltetrahydrofolate + phosphate in the cytosol. 5-Formethyltetrahydrofolate Cyclo-Ligase (EC 6.3.3.2), encoded by 548480.3.peg.558.
- 5,10-Methylenetetrahydrofolate + NADP+ <-> 5,10-Methenyltetrahydrofolate + NADPH in the cytosol. Methylenetetrahydrofolate Dehydrogenase (NADP) (EC 1.5.1.5), encoded by 548480.3.peg.67.
- 5-Methyltetrahydrofolate + NADP+ <-> 2 H+ + 5,10-Methylenetetrahydrofolate + NADPH in the cytosol. methylenetetrahydrofolate reductase NADPH2, encoded by 548480.3.peg.1112.
- 5-Methyltetrahydrofolate + NAD+ <-> 2 H+ + 5,10-Methylenetetrahydrofolate + NADH in the cytosol. 5-Methyltetrahydrofolate:NAD+ Oxidoreductase / Ec:1.5.1.20, encoded by 548480.3.peg.1112.
- GTP + H2O -> Formamidopyrimidine nucleoside triphosphate in the cytosol. GTP 7, 8-8, 9-Dihydrolase (EC 3.5.4.16), encoded by 548480.3.peg.691.
- Formamidopyrimidine nucleoside triphosphate + H2O -> 2,5-Diaminopyrimidine nucleoside triphosphate + Formate + H+ in the cytosol. Formamidopyrimidine Nucleoside Triphosphate 7, 8-8, 9-Dihydrolase (EC 3.5.4.16), encoded by 548480.3.peg.691.
- 2,5-Diaminopyrimidine nucleoside triphosphate -> 2,5-Diamino-6-(5-triphosphoryl-3,4-trihydroxy-2-oxopentyl)- amino-4-oxopyrimidine in the cytosol. GTP 7, 8-8, 9-Dihydrolase (EC 3.5.4.16), encoded by 548480.3.peg.691.
- 7,8-dihydroneopterin 3-triphosphate(4-) + H2O -> 2,5-Diamino-6-(5-triphosphoryl-3,4-trihydroxy-2-oxopentyl)- amino-4-oxopyrimidine in the cytosol. 2-Amino-4-Hydroxy-6- (Erythro-1, 2, 3-Trihydroxypropyl) Dihydropteridine Triphosphate 7, 8-8, 9-Dihydrolase (EC 3.5.4.16), encoded by 548480.3.peg.691.